Pathway: Carbapenem biosynthesis - Listeria monocytogenes SLCC5850 (serotype 1/2a)
KEGG pathway lmoc00332
Organism: Listeria monocytogenes SLCC5850 (serotype 1/2a) (Prokaryotes > Bacteria > Bacilli > Listeria)
Derived from the reference map by orthology, which does not show that the pathway is active here.
Class: Metabolism > Biosynthesis of other secondary metabolites

Reactions:
  L-Glutamate => L-Glutamyl 5-phosphate. ATP + L-Glutamate <=> ADP + L-Glutamyl 5-phosphate (R00239, EC 2.7.2.11). Catalysed by glutamate 5-kinase: proB (LMOSLCC5850_1318).
  L-Glutamyl 5-phosphate => L-Glutamate 5-semialdehyde. L-Glutamate 5-semialdehyde + Orthophosphate + NADP+ <=> L-Glutamyl 5-phosphate + NADPH + H+ (R03313, EC 1.2.1.41). Catalysed by glutamate-5-semialdehyde dehydrogenase: proA (LMOSLCC5850_1317).
